Arginine biosynthesis in Saccharomyces cerevisiae S288C
Subsystem of The Consensus Genome-Scale Metabolic Model of Yeast (cltorrealba/DC_dFBA_Zenteno), a genome-scale metabolic model of Saccharomyces cerevisiae S288C. It holds 11 reactions and 9 genes.

1. N-acteylglutamate synthase, EC 2.3.1.1, 2.3.1.35
   acetyl-CoA + L-glutamate <-> CoA + H+ + N-acetyl-L-glutamate  (mitochondrion)
   Genes: ARG2 [YJL071W] or ARG7 [YMR062C]

2. acetylglutamate kinase, EC 1.2.1.38, 2.7.2.8
   ATP + N-acetyl-L-glutamate -> ADP + N-acetyl-L-gamma-glutamyl phosphate  (mitochondrion)
   Genes: ARG56 [YER069W]

3. N-acetyl-g-glutamyl-phosphate reductase, EC 1.2.1.38, 2.7.2.8
   H+ + N-acetyl-L-gamma-glutamyl phosphate + NADPH -> 2-acetamido-5-oxopentanoate + NADP(+) + phosphate  (mitochondrion)
   Genes: ARG56 [YER069W]

4. acteylornithine transaminase, EC 2.6.1.11
   2-acetamido-5-oxopentanoate + L-glutamate -> 2-oxoglutarate + N(2)-acetyl-L-ornithine  (mitochondrion)
   Genes: ARG8 [YOL140W]

5. ornithine transacetylase, EC 2.3.1.1, 2.3.1.35
   L-glutamate + N(2)-acetyl-L-ornithine -> N-acetyl-L-glutamate + ornithine  (mitochondrion)
   Genes: ARG7 [YMR062C]

6. allophanate hydrolase, EC 3.5.1.54, 6.3.4.6
   3 H+ + H2O + urea-1-carboxylic acid -> 2 ammonium + 2 CO2  (cytoplasm)
   Genes: DUR12 [YBR208C]

7. arginase, EC 3.5.3.1
   H2O + L-arginine -> ornithine + urea  (cytoplasm)
   Genes: CAR1 [YPL111W]

8. ornithine carbamoyltransferase, EC 2.1.3.3
   carbamoyl phosphate + ornithine -> H+ + L-citrulline + phosphate  (cytoplasm)
   Genes: ARG3 [YJL088W]

9. argininosuccinate synthase, EC 6.3.4.5
   ATP + L-aspartate + L-citrulline <-> (N(omega)-L-arginino)succinic acid + AMP + diphosphate + H+  (cytoplasm)
   Genes: ARG1 [YOL058W]
   Evidence: PMID 35347
   Note: MetaNetX ID curated (PR #220)

10. argininosuccinate lyase, EC 4.3.2.1
   (N(omega)-L-arginino)succinic acid <-> fumarate + L-arginine  (cytoplasm)
   Genes: ARG4 [YHR018C]
   Note: MetaNetX ID curated (PR #220)

11. urea carboxylase, EC 3.5.1.54, 6.3.4.6
   ATP + bicarbonate + urea -> ADP + H+ + phosphate + urea-1-carboxylic acid  (cytoplasm)
   Genes: DUR12 [YBR208C]